Tetrahydrobiopterin metabolism in Escherichia coli 93 0056
Subsystem of AGORA2 Escherichia coli 93 0056, a genome-scale metabolic model of Escherichia coli 93 0056, version 2.01. It holds 3 reactions and 2 genes.

reaction | equation | compartment | EC | gene rule | PMID
DHPR: 6, 7-Dihydropteridine Reductase | 6,7-dihydrobiopterin + proton + Nicotinamide adenine dinucleotide - reduced => Nicotinamide adenine dinucleotide + 5,6,7,8-tetrahydrobiopterin | cytosol | 1.5.1.34 | EC930056_RS20860 | -
GTPCI: GTP Cyclohydrolase I | GTP + Water => 7,8-dihydroneopterin 3-triphosphate(4-) + Formate + proton | cytosol | 3.5.4.16 | 1005404.3.2959_1.peg | -
r0398: NADPH:6, 7-Dihydropteridine Oxidoreductase Ec:1.5.1.34 | 6,7-dihydrobiopterin + proton + Nicotinamide adenine dinucleotide phosphate - reduced => Nicotinamide adenine dinucleotide phosphate + 5,6,7,8-tetrahydrobiopterin | cytosol | - | EC930056_RS20860 | -

Genes: EC930056_RS20860, 1005404.3.2959_1.peg